Model Exported from COBRA Toolbox (emilpaulitz/PCM): Alanine, aspartate and glutamate metabolism
Organism: Arabidopsis thaliana
23 reactions and 50 genes.

1. N6-(1,2-dicarboxyethyl)AMP AMP-lyase (fumarate-forming), EC 4.3.2.2
   adenylo-succinate => Adenosine 5-monophosphate + Fumarate  (chloroplast)

2. 2-(Nomega-L-arginino)succinate arginine-lyase (fumarate-forming), EC 4.3.2.1
   N-(L-Arginino)succinate <=> L-Arginine + 2 H+, proton + Fumarate  (chloroplast)
   Genes: LOC120087331

3. L-glutamate:NAD+ oxidoreductase (transaminating), EC 1.4.1.14
   NADH + alpha-Ketoglutarate, 2-Oxoglutarate + Glutamine + H+, proton => NAD+ + 2 Glutamate  (chloroplast)
   Genes: lcl_NC_052349.1_prot_XP_038893053.1_1476 or lcl_NC_052349.1_prot_XP_038893061.1_1477

4. L-alanine:2-oxoglutarate aminotransferase, EC 2.6.1.2
   alpha-Ketoglutarate, 2-Oxoglutarate + L-Alanine <=> Pyruvate + Glutamate  (chloroplast)
   Genes: lcl_NC_052349.1_prot_XP_038897972.1_2830 or lcl_NC_052352.1_prot_XP_038886761.1_675 or lcl_NC_052352.1_prot_XP_038886762.1_677 or lcl_NC_052352.1_prot_XP_038886763.1_676 or lcl_NC_052355.1_prot_XP_038892672.1_1773 or lcl_NC_052355.1_prot_XP_038892673.1_1774 or lcl_NC_052355.1_prot_XP_038892675.1_1775 or lcl_NC_052355.1_prot_XP_038893048.1_1777 or lcl_NC_052357.1_prot_XP_038899959.1_263

5. Asp aminotransferase, EC 2.6.1.12
   Oxaloacetate + L-Alanine <=> Pyruvate + Aspartate  (chloroplast)
   Genes: lcl_NC_052352.1_prot_XP_038883998.1_34 or lcl_NC_052352.1_prot_XP_038883999.1_33 or lcl_NC_052357.1_prot_XP_038897549.1_2426

6. L-Aspartate:2-oxoglutarate aminotransferase, EC 2.6.1.1
   alpha-Ketoglutarate, 2-Oxoglutarate + Aspartate <=> Glutamate + Oxaloacetate  (chloroplast)
   Genes: LOC120070262 or LOC120073366 or LOC120074959 or lcl_NC_052352.1_prot_XP_038883998.1_34 or lcl_NC_052352.1_prot_XP_038883999.1_33

7. 5-phosphoribosylamine:diphosphate phospho-alpha-D-ribosyltransferase (glutamate-amidating), EC 2.4.2.14
   Diphosphate, Pyrophosphate + Glutamate + 5-phospho-beta-D-ribosylaminium <=> H2O, water + Glutamine + 5-Phosphoribosyl 1-pyrophosphate  (chloroplast)
   Genes: LOC120088801 or lcl_NC_052358.1_prot_XP_038902169.1_1929

8. L-glutamine amidohydrolase, EC 1.4.7.1, 2.6.1.85, 6.3.4.2, 6.3.5.5
   H2O, water + Glutamine => Ammonia + Glutamate  (chloroplast)
   Genes: lcl_NC_052349.1_prot_XP_038893053.1_1476 or lcl_NC_052349.1_prot_XP_038893061.1_1477 or lcl_NC_052359.1_prot_XP_038903572.1_2783

9. L-glutamate:NADP+ oxidoreductase (deaminating), EC 1.4.1.13, 1.4.1.3, 1.4.1.4
   H2O, water + NADP+ + Glutamate <=> NADPH + Ammonia + alpha-Ketoglutarate, 2-Oxoglutarate + H+, proton  (chloroplast)
   Genes: P28998
   Note: Imported from aragem model, gpr from Uniprot

10. L-glutamate:NADP+ oxidoreductase (transaminating), EC 1.4.1.13
   NADPH + alpha-Ketoglutarate, 2-Oxoglutarate + Glutamine + H+, proton => NADP+ + 2 Glutamate  (chloroplast)
   Genes: lcl_NC_052349.1_prot_XP_038893053.1_1476 or lcl_NC_052349.1_prot_XP_038893061.1_1477

11. L-glutamate:NAD+ oxidoreductase (deaminating), EC 1.4.1.14, 1.4.1.2, 1.4.1.3
   H2O, water + NAD+ + Glutamate <=> NADH + Ammonia + alpha-Ketoglutarate, 2-Oxoglutarate + H+, proton  (chloroplast)
   Genes: GLT1 [At5g53460]
   Note: Imported from aragem model, gpr from Uniprot

12. 4-aminobutanoate:2-oxoglutarate aminotransferase, EC 2.6.1.19
   alpha-Ketoglutarate, 2-Oxoglutarate + H+, proton + 4-Aminobutanoate <=> Glutamate + Succinate semialdehyde  (chloroplast)
   Genes: Potri.016G018500 or Potri.006G020900
   Note: Evidence and GPR from Uniprot or BRENDA

13. L-glutamate 1-carboxy-lyase (4-aminobutanoate-forming), EC 4.1.1.15
   Glutamate + H+, proton => CO2, carbon dioxide + 4-Aminobutanoate  (chloroplast)
   Genes: Potri.T059300 or Potri.010G100500 or Potri.T059200 or Potri.008G141100 or Potri.004G075300 or Potri.004G075200 or Potri.012G039000
   Note: Evidence and GPR from Uniprot or BRENDA

14. carbon-dioxide:ammonia ligase (ADP-forming,carbamate-phosphorylating), EC 6.3.4.16
   H2O, water + 2 Adenosine 5-triphosphate + CO2, carbon dioxide + Ammonia => 2 Adenosine 5-diphosphate + Orthophosphate + 3 H+, proton + Carbamoyl phosphate  (chloroplast)
   Genes: CARB [At1g29900]
   Note: Imported from aragem model, gpr from Uniprot

15. carbamoyl-phosphate:L-aspartate carbamoyltransferase, EC 2.1.3.2
   Aspartate + Carbamoyl phosphate => Orthophosphate + H+, proton + N-Carbamoyl-L-aspartate  (chloroplast)
   Genes: lcl_NC_052359.1_prot_XP_038905711.1_591

16. succinate-semialdehyde:NAD+ oxidoreductase, EC 1.2.1.16, 1.2.1.24
   H2O, water + NAD+ + Succinate semialdehyde => NADH + H+, proton + Succinate  (chloroplast)
   Genes: Potri.016G102000 or Potri.010G174000 or Potri.008G081900
   Note: Evidence and GPR from Uniprot or BRENDA

17. L-Aspartic acid:oxygen oxidoreductase (deaminating), EC 1.4.3.16
   H2O, water + O2, oxygen + Aspartate => Ammonia + Hydrogen peroxide + Oxaloacetate  (chloroplast)
   Genes: lcl_NC_052354.1_prot_XP_038890825.1_512

18. (S)-1-pyrroline-5-carboxylate:NAD+ oxidoreductase, EC 1.2.1.88
   2 H2O, water + NAD+ + (S)-1-pyrroline-5-carboxylate => NADH + Glutamate + H+, proton  (chloroplast)
   Genes: lcl_NC_052356.1_prot_XP_038895291.1_1411

19. L-aspartate:L-glutamine amido-ligase (AMP-forming), EC 6.3.5.4
   H2O, water + Adenosine 5-triphosphate + Aspartate + Glutamine => Diphosphate, Pyrophosphate + Adenosine 5-monophosphate + Glutamate + H+, proton + L-Asparagine  (chloroplast)

20. L-asparagine amidohydrolase, EC 3.5.1.1, 3.5.1.38, 3.5.5.4
   H2O, water + L-Asparagine => Ammonia + Aspartate  (chloroplast)
   Genes: Potri.004G199600 or Potri.006G207700 or Potri.009G161001 or Potri.016G074200 or Potri.002G122900 or Potri.014G080600 or Potri.012G063400 or Potri.014G022900
   Note: Evidence and GPR from Uniprot or BRENDA

21. L-Citrulline:L-aspartate ligase (AMP-forming), EC 6.3.4.5
   Adenosine 5-triphosphate + Aspartate + L-Citrulline => Diphosphate, Pyrophosphate + Adenosine 5-monophosphate + N-(L-Arginino)succinate  (chloroplast)
   Genes: lcl_NC_052349.1_prot_XP_038878169.1_2833 or lcl_NC_052350.1_prot_XP_038879343.1_535

22. 2-oxoglutaramate amidohydrolase, EC 3.5.1.111, 3.5.1.3
   H2O, water + 2-Oxoglutaramate => Ammonia + alpha-Ketoglutarate, 2-Oxoglutarate + H+, proton  (chloroplast)
   Genes: AT5G12040 [At5g12040]
   Note: Imported from aragem model, gpr from Uniprot

23. 2-oxosuccinamate amidohydrolase, EC 3.5.1.3
   H2O, water + 2-Oxosuccinamate => Ammonia + Oxaloacetate + H+, proton  (chloroplast)
   Genes: AT5G12040 [At5g12040]
   Note: Imported from aragem model, gpr from Uniprot

Genes: lcl_NC_052349.1_prot_XP_038893053.1_1476, lcl_NC_052349.1_prot_XP_038893061.1_1477, lcl_NC_052359.1_prot_XP_038903572.1_2783, lcl_NC_052349.1_prot_XP_038897972.1_2830, lcl_NC_052352.1_prot_XP_038886761.1_675, lcl_NC_052352.1_prot_XP_038886762.1_677, lcl_NC_052352.1_prot_XP_038886763.1_676, lcl_NC_052355.1_prot_XP_038892672.1_1773, lcl_NC_052355.1_prot_XP_038892673.1_1774, lcl_NC_052355.1_prot_XP_038892675.1_1775, lcl_NC_052355.1_prot_XP_038893048.1_1777, lcl_NC_052357.1_prot_XP_038899959.1_263, LOC120070262, LOC120073366, LOC120074959, lcl_NC_052352.1_prot_XP_038883998.1_34, lcl_NC_052352.1_prot_XP_038883999.1_33, lcl_NC_052354.1_prot_XP_038890825.1_512, lcl_NC_052356.1_prot_XP_038895291.1_1411, LOC120088801, lcl_NC_052358.1_prot_XP_038902169.1_1929, LOC120087331, lcl_NC_052359.1_prot_XP_038905711.1_591, lcl_NC_052349.1_prot_XP_038878169.1_2833, lcl_NC_052350.1_prot_XP_038879343.1_535, lcl_NC_052357.1_prot_XP_038897549.1_2426, CARB, P28998, AT5G12040, GLT1, Potri.004G199600, Potri.006G207700, Potri.009G161001, Potri.016G074200, Potri.002G122900, Potri.014G080600, Potri.012G063400, Potri.014G022900, Potri.016G102000, Potri.010G174000, Potri.008G081900, Potri.016G018500, Potri.006G020900, Potri.T059300, Potri.010G100500, Potri.T059200, Potri.008G141100, Potri.004G075300, Potri.004G075200, Potri.012G039000